One subsystem of Lactococcus lactis subsp. lactis Il1403 (ModelSEED/ProjectNotebooks), a genome-scale metabolic model of Lactococcus lactis subsp. lactis Il1403: 4 reactions and 2 genes.
The model file names no subsystems; reactions are grouped by the subsystem or pathway that their identifiers have in BiGG, VMH, KEGG or MetaCyc, so a group may be only a fragment of its pathway.

reaction | equation | compartment | EC | gene rule | PMID
N-Succinyl-L-2,6-diaminoheptanedioate:2-ocoglytarate | 2-Oxoglutarate + N-Succinyl-L-2,6-diaminopimelate <=> N-Succinyl-L-2-amino-6-oxopimelate + L-Glutamate | cytosol | 2.6.1.17 | - | -
N-Succinyl-LL-2,6-diaminoheptanedioate amidohydrolase | H2O + N-Succinyl-L-2,6-diaminopimelate => Succinate + LL-2,6-Diaminopimelate | cytosol | 3.5.1.18 | peg_862 | -
LL-2,6-Diaminoheptanedioate 2-epimerase | LL-2,6-Diaminopimelate <=> meso-2,6-Diaminopimelate | cytosol | 5.1.1.7 | - | -
meso-2,6-Diaminoheptanedioate carboxy-lyase | H+ + meso-2,6-Diaminopimelate => L-Lysine + CO2 | cytosol | 4.1.1.20 | peg_1319 | -

Genes: peg_1319, peg_862

Subsystem: Lysine biosynthesis